# alpha-Linolenic acid metabolism - Mycobacterium tuberculosis variant bovis AF2122/97
KEGG pathway mbo00592
Organism: Mycobacterium tuberculosis variant bovis AF2122/97 (Prokaryotes > Bacteria > Actinomycetota > Mycobacterium)
Genes are placed on KEGG's reference pathway by orthology. The organism may not use every step.
Class: Metabolism > Lipid metabolism

Reactions:
- 3-Oxo-OPC8-CoA => OPC6-CoA. OPC6-CoA + Acetyl-CoA <=> CoA + 3-Oxo-OPC8-CoA (R07891, EC 2.3.1.16). Catalysed by acetyl-CoA acyltransferase: ltp1 (BQ2027_MB2813C).
- 3-Oxo-OPC6-CoA => OPC4-CoA. OPC4-CoA + Acetyl-CoA <=> CoA + 3-Oxo-OPC6-CoA (R07895, EC 2.3.1.16). Catalysed by acetyl-CoA acyltransferase: ltp1.
- 3-Oxo-OPC4-CoA => (+)-7-Isojasmonic acid CoA. (+)-7-Isojasmonic acid CoA + Acetyl-CoA <=> CoA + 3-Oxo-OPC4-CoA (R07899, EC 2.3.1.16). Catalysed by acetyl-CoA acyltransferase: ltp1.
